superpathway of pyrimidine deoxyribonucleotides de novo biosynthesis (E. coli) in an organism or community that the file does not name
Subsystem of bin_006 (David-Lee86/min-com-choc), a genome-scale metabolic model of an organism or community that the file does not name. It holds 13 reactions and 24 genes.

reaction | equation | compartment | EC | gene rule | PMID
RXN0-723 | formate + CTP + H+ => dCTP + CO2 + H2O | cytosol | - | bin_006_contig63_135511_137646_- | -
dCTP aminohydrolase | H+ + H2O + dCTP => ammonium + dUTP | cytosol | - | bin_006_contig9_248487_248969_- | -
nucleoside-triphosphate diphosphatase | dUTP + H2O => H+ + dUMP + diphosphate | cytosol | - | (bin_006_contig45_22506_22817_-) or (bin_006_contig64_334867_335262_+) or (bin_006_contig44_78247_79077_+) or (bin_006_contig49_123670_124263_-) or (bin_006_contig33_317074_319035_-) or (bin_006_contig63_41284_41883_+) or (bin_006_contig47_11093_11827_-) | -
5,10-Methylenetetrahydrofolate:dUMP C-methyltransferase | a 5,10-methylenetetrahydrofolate + dUMP => dTMP + a 7,8-dihydrofolate | cytosol | - | (bin_006_contig10_3418_3810_-) or (bin_006_contig44_46026_46382_+) or (bin_006_contig62_5298_5504_-) or (bin_006_contig62_5465_5911_-) or (bin_006_contig44_46445_46819_+) | -
ATP:dTMP phosphotransferase | ATP + dTMP => ADP + dTDP | cytosol | - | bin_006_contig33_464625_464978_+ | -
ATP:nucleoside-diphosphate phosphatransferase | ATP + dTDP => ADP + dTTP | cytosol | - | bin_006_contig52_112434_112865_- | -
RXN0-724 | formate + UTP + H+ => dUTP + CO2 + H2O | cytosol | - | bin_006_contig63_135511_137646_- | -
CDPREDUCT-RXN | CDP + a reduced thioredoxin => dCDP + an oxidized thioredoxin + H2O | cytosol | - | (bin_006_contig43_27823_30102_+) or (bin_006_contig11_7891_8145_+) or (bin_006_contig11_6069_6203_+) or (bin_006_contig11_8259_8405_+) or (bin_006_contig11_6200_6448_+) or (bin_006_contig43_30185_31315_+) or (bin_006_contig11_5514_5960_+) or (bin_006_contig11_6788_7198_+) | -
ATP:nucleoside-diphosphate phosphatransferase | ATP + dCDP => ADP + dCTP | cytosol | - | bin_006_contig52_112434_112865_- | -
RIBONUCLEOSIDE-DIP-REDUCTII-RXN | CDP + a reduced NrdH glutaredoxin-like protein => dCDP + an oxidized NrdH glutaredoxin-like protein + H2O | cytosol | - | (bin_006_contig43_27823_30102_+) or (bin_006_contig11_7891_8145_+) or (bin_006_contig11_6069_6203_+) or (bin_006_contig11_8259_8405_+) or (bin_006_contig11_6200_6448_+) or (bin_006_contig43_30185_31315_+) or (bin_006_contig11_5514_5960_+) or (bin_006_contig11_6788_7198_+) | -
RXN0-722 | UDP + a reduced NrdH glutaredoxin-like protein => dUDP + an oxidized NrdH glutaredoxin-like protein + H2O | cytosol | - | (bin_006_contig43_27823_30102_+) or (bin_006_contig11_7891_8145_+) or (bin_006_contig11_6069_6203_+) or (bin_006_contig11_8259_8405_+) or (bin_006_contig11_6200_6448_+) or (bin_006_contig43_30185_31315_+) or (bin_006_contig11_5514_5960_+) or (bin_006_contig11_6788_7198_+) | -
ATP:nucleoside-diphosphate phosphatransferase | ATP + dUDP => ADP + dUTP | cytosol | - | bin_006_contig52_112434_112865_- | -
UDPREDUCT-RXN | UDP + a reduced thioredoxin => dUDP + an oxidized thioredoxin + H2O | cytosol | - | (bin_006_contig43_27823_30102_+) or (bin_006_contig11_7891_8145_+) or (bin_006_contig11_6069_6203_+) or (bin_006_contig11_8259_8405_+) or (bin_006_contig11_6200_6448_+) or (bin_006_contig43_30185_31315_+) or (bin_006_contig11_5514_5960_+) or (bin_006_contig11_6788_7198_+) | -